One subsystem of 1348662.3 (emmamglass/Bacterial_Pathogens_GENRE_Database), a genome-scale metabolic model of Corynebacterium argentoratense DSM 44202: 24 reactions and 21 genes.
The model file names no subsystems; reactions are grouped by the subsystem or pathway that their identifiers have in BiGG, VMH, KEGG or MetaCyc, so a group may be only a fragment of its pathway.
Identifiers like ssyi:EKG83_28255 are KEGG genes, often of other species, which seem to stand in for this genome's matching genes.

- Succinyl-CoA + L-Homoserine -> CoA + O-Succinyl-L-homoserine in the cytosol. Homoserine O-Succinyltransferase (EC 2.3.1.46), encoded by ssyi:EKG83_28255 or caz:CARG_07895.
- O-Succinyl-L-homoserine + H2O -> 2-Oxobutyrate + NH3 + Succinate + H+ in the cytosol. METBALT-RXN (EC 2.5.1.48, 4.3.1.-), encoded by caz:CARG_07655.
- L-Cysteine + O-Succinyl-L-homoserine -> (2R)-2-azaniumyl-4-{[(2R)-2-azaniumyl-2-carboxylatoethyl]sulfanyl}butanoate + Succinate + H+ in the cytosol. O-Succinylhomoserine (Thiol)-Lyase (EC 2.5.1.48, 4.2.99.9), encoded by caz:CARG_07655.
- H2O + (2R)-2-azaniumyl-4-{[(2R)-2-azaniumyl-2-carboxylatoethyl]sulfanyl}butanoate -> NH3 + Pyruvate + Homocysteine in the cytosol. Beta-cystathionase (EC 4.4.1.8), encoded by caz:CARG_07245.
- Mercaptopyruvate + Sulfite <-> Pyruvate + H2S2O3 in the cytosol. 3-Mercaptopyruvate:cyanide sulfurtransferase (EC 2.8.1.2), encoded by caz:CARG_07735 or bri:FDF13_08965 or caz:CARG_08950 or caz:CARG_04510.
- L-Cystine + H2O <-> Thiocysteine + NH3 + Pyruvate in the cytosol. L-Cystine L-Cysteine-Lyase (Deaminating) (EC 4.4.1.1, 4.4.1.8), encoded by caz:CARG_07245.
- 5-Methyltetrahydrofolate + Homocysteine <-> L-Methionine + Tetrahydrofolate in the cytosol. 5-Methyltetrahydrofolate:L-homocysteine S-methyltransferase (EC 2.1.1.13), encoded by caz:CARG_04860 or daa:AKL17_2636.
- H2O + ATP + L-Methionine -> Phosphate + PPi + S-Adenosyl-L-methionine + H+ in the cytosol. Methionine Adenosyltransferase (EC 2.5.1.6), encoded by caz:CARG_05185.
- DNA cytosine + S-Adenosyl-L-methionine <-> DNA 5-methylcytosine + S-Adenosyl-homocysteine + H+ in the cytosol. DNA (cytosine-5-)-methyltransferase (EC 2.1.1.37), encoded by ank:AnaeK_3948.
- H2O + S-Adenosyl-homocysteine <-> S-Ribosylhomocysteine + Adenine in the cytosol. S-Adenosyl-L-homocysteine homocysteinylribohydrolase (EC 3.2.2.9), encoded by bagr:BA6348_10110.
- 5-Methylthioadenosine + H2O <-> 5-Methylthio-D-ribose + Adenine in the cytosol. 5'-methylthioadenosine nucleosidase (EC 3.2.2.16, 3.2.2.9), encoded by bagr:BA6348_10110.
- H2O + S-Adenosyl-homocysteine <-> Homocysteine + Adenosine in the cytosol. ADENOSYLHOMOCYSTEINASE-RXN (EC 3.3.1.1), encoded by caz:CARG_01810.
- Acetyl-CoA + L-Homoserine -> CoA + O-Acetyl-L-homoserine in the cytosol. Acetyl-CoA:L-homoserine O-acetyltransferase (EC 2.3.1.31), encoded by ssyi:EKG83_28255 or caz:CARG_07895.
- O-Acetyl-L-homoserine + L-Cysteine -> Acetate + H+ + Cystathionine in the cytosol. O-Acetyl-L-Homoserine Succinate-Lyase (Adding Cysteine) (EC 2.5.1.48), encoded by caz:CARG_07655.
- H2S + O-Acetyl-L-homoserine -> Acetate + Homocysteine in the cytosol. O-Acetyl-L-Homoserine:Hydrogen Sulfide S-(3-Amino-3-Carboxypropyl)Transferase (EC 2.5.1.49, 4.2.99.10), encoded by caz:CARG_07860.
- L-Serine <-> Dehydroalanine + H2O in the cytosol. L-Serine hydro-lyase (deaminating) (EC 4.3.1.17), encoded by caqu:CAQU_03985.
- Acetyl-CoA + L-Serine <-> O-Acetyl-L-serine + CoA in the cytosol. Serine Acetyltransferase (EC 2.3.1.30), encoded by caz:CARG_08305.
- H2S + O-Acetyl-L-serine -> Acetate + L-Cysteine in the cytosol. Cysteine Synthase (EC 2.5.1.47, 2.5.1.65), encoded by caz:CARG_08310.
- H2O + L-Cysteine -> NH3 + Pyruvate + H+ + H2S in the cytosol. L-Cysteine Hydrogen-Sulfide-Lyase (Deaminating; Pyruvate-Forming) (EC 4.1.99.1, 4.4.1.1, 4.4.1.28), encoded by caz:CARG_07245.
- L-Glutamate + Mercaptopyruvate <-> 2-Oxoglutarate + L-Cysteine in the cytosol. CGT (EC 2.6.1.1, 2.6.1.3), encoded by sti:Sthe_0843.
- L-Cysteate + 2-Oxoglutarate <-> L-Glutamate + 3-Sulfopyruvate in the cytosol. L-Cysteate:2-oxoglutarate aminotransferase (EC 2.6.1.1), encoded by sti:Sthe_0843.
- 3-Sulfinoalanine + 2-Oxoglutarate <-> 3-Sulfinopyruvate + L-Glutamate in the cytosol. 3-Sulfino-L-Alanine:2-Oxoglutarate Aminotransferase (EC 2.6.1.1), encoded by sti:Sthe_0843.
- (2R)-3-Sulfolactate + NAD <-> 3-Sulfopyruvate + NADH + H+ in the cytosol. (R)-2-hydroxyacid:NAD+ oxidoreductase (EC 1.1.1.272, 1.1.1.337), encoded by caz:CARG_07565.
- 3-Mercaptolactate + NAD <-> NADH + H+ + Mercaptopyruvate in the cytosol. 3-Mercaptolactate:NAD+ oxidoreductase (EC 1.1.1.27), encoded by caz:CARG_09325.

Subsystem: Cysteine and methionine metabolism